MetaCyc:guanosine ribonucleotides de novo biosynthesis in an organism or community that the file does not name
Subsystem of Model Exported from COBRA Toolbox (emilpaulitz/PCM), a genome-scale metabolic model of an organism or community that the file does not name. It holds 4 reactions and 2 genes.

1. ATP:GDP phosphotransferase (R00330), EC 2.7.4.6
   Adenosine 5-triphosphate + Guanosine diphosphate => Adenosine 5-diphosphate + Guanosine triphosphate  (chloroplast)
   Genes: ATN13_5G62130
   Rhea 27686, 27687; KEGG R00330; MetaNetX MNXR190718

2. ATP:GMP phosphotransferase (R00332), EC 2.7.4.8
   Adenosine 5-triphosphate + GMP <=> Adenosine 5-diphosphate + Guanosine diphosphate + 2 H+, proton  (chloroplast)
   Genes: At3g06200
   Rhea 20780, 20781; KEGG R00332; MetaNetX MNXR188119
   Note: Imported from aragem model, gpr from Uniprot

3. IMP:NAD+ oxidoreductase (R01130), EC 1.1.1.205
   H2O, water + Nicotinamide adenine dinucleotide + H+, proton + Inosine 5-Monophosphate <=> Nicotinamide adenine dinucleotide - reduced + Xanthosine 5'-phosphate  (chloroplast)
   Rhea 11708, 11709; KEGG R01130; MetaNetX MNXR188253
   Note: Evidence and GPR from Uniprot or BRENDA

4. xanthosine-5'-phosphate:L-glutamine amido-ligase (AMP-forming) (R01231), EC 6.3.5.2
   H2O, water + Adenosine 5-triphosphate + Glutamine + Xanthosine 5'-phosphate => Diphosphate, Pyrophosphate + Adenosine 5-monophosphate + Glutamate + 2 H+, proton + GMP  (chloroplast)
   Rhea 11680, 11681; KEGG R01231; MetaNetX MNXR188149
   Note: Evidence and GPR from Uniprot or BRENDA

Genes: ATN13_5G62130, At3g06200